314723.4 (emmamglass/PATHGENN): One carbon pool by folate
Organism: Borrelia hermsii DAH
4 reactions and 3 genes.
The model file names no subsystems; reactions are grouped by the subsystem or pathway that their identifiers have in BiGG, VMH, KEGG or MetaCyc, so a group may be only a fragment of its pathway.
Gene identifiers with a prefix, such as bbgw:UT28_C0001G0808, appear to be sequence matches in KEGG and can belong to other species.

1. 10-Formyltetrahydrofolate:L-methionyl-tRNA N-formyltransferase, EC 2.1.2.9
   10-Formyltetrahydrofolate + L-Methionyl-tRNA <-> N-Formylmethionyl-tRNA + H+ + Tetrahydrofolate  (cytosol)
   Genes: bbgw:UT28_C0001G0808 or bhr:BH0064

2. 5,6,7,8-Tetrahydrofolate:Nadp+ Oxidoreductase, EC 1.5.1.3
   2 NADPH + 2 H+ + Folate <-> 2 NADP + Tetrahydrofolate  (cytosol)

3. Methenyltetrahydrofolate Cyclohydrolase, EC 3.5.4.9
   H+ + 10-Formyltetrahydrofolate <-> 5-10-Methenyltetrahydrofolate + H2O  (cytosol)
   Genes: bhr:BH0026

4. Methylenetetrahydrofolate Dehydrogenase (Nadp+), EC 1.5.1.5
   NADPH + 5-10-Methenyltetrahydrofolate <-> NADP + 5-10-Methylenetetrahydrofolate  (cytosol)
   Genes: bhr:BH0026

Genes: bbgw:UT28_C0001G0808, bhr:BH0064, bhr:BH0026